SRR9219842.asm1 (Gibbons-Lab/2021_microbiome_course_data): NAD Metabolism
Organism: an organism or community that the file does not name
6 reactions and 8 genes.
The model file names no subsystems; reactions are grouped by the subsystem or pathway that their identifiers have in BiGG, VMH, KEGG or MetaCyc, so a group may be only a fragment of its pathway.

1. Deamino-NAD+ nucleotidohydrolase, EC 3.6.1.22, 3.6.1.9
   Deamino-NAD+ + H2O → AMP + 2 H+ + Nicotinate D-ribonucleotide  (cytosol)
   Genes: k141_657_11
   KEGG R03004; MetaNetX MNXR97624

2. 5'-nucleotidase, EC 3.1.3.-, 3.1.3.5
   H2O + Nicotinate D-ribonucleotide → Nicotinate D-ribonucleoside + Phosphate  (cytosol)
   Genes: k141_1201_87 or k141_69_10 or k141_745_92
   Rhea 30935, 30936; KEGG R03346; MetaNetX MNXR102027

3. Nicotinate-mononucleotide adenylyltransferase, EC 6.3.5.1
   ATP + Deamino-NAD+ + L-Glutamine + H2O → AMP + L-Glutamate + H+ + NAD+ + Diphosphate  (cytosol)
   Genes: k141_1136_158 or k141_1292_8
   Rhea 24384, 24385; KEGG R00257; MetaNetX MNXR97678

4. Nicotinamide ribonucleotide phosphohydrolase, EC 3.1.3.-, 3.1.3.5
   H2O + NMN → Phosphate + N Ribosylnicotinamide  (cytosol)
   Genes: k141_1201_87 or k141_69_10 or k141_745_92
   Rhea 30815, 30816; KEGG R02323; MetaNetX MNXR101970

5. Purine nucleoside phosphorylase, EC 2.4.2.1
   Phosphate + N Ribosylnicotinamide ⇌ H+ + Nicotinamide + Alpha-D-Ribose 1-phosphate  (cytosol)
   Genes: k141_238_158 or k141_405_14
   KEGG R02294; MetaNetX MNXR103048

6. Nucleotide phosphatase, EC 2.4.2.1
   H+ + Nicotinate + Alpha-D-Ribose 1-phosphate → Nicotinate D-ribonucleoside + Phosphate  (cytosol)
   Genes: k141_405_14
   KEGG R02295; MetaNetX MNXR102011